Fatty acid synthesis in Bacillus subtilis subsp. subtilis str. 168
Subsystem of nh1_transposed_filled_constrained (YahyaFarooqi/AntiGEM), a genome-scale metabolic model of Bacillus subtilis subsp. subtilis str. 168. It holds 7 reactions and 9 genes.
The model file names no subsystems; reactions are grouped by the subsystem or pathway that their identifiers have in BiGG, VMH, KEGG or MetaCyc, so a group may be only a fragment of its pathway.

1. B-ketoacyl synthetase (Iso-C14:0), EC 2.3.1.41
   14 H+ + Isobutyryl-CoA + 5 Malonyl CoA + 10 NADPH -> 5 CO2 + 6 CoA + Fatty acid (Iso-C14:0) + 4 H2O + 10 NADP+  (cytosol)
   Genes: (fabD and fabF and fabG and fabHA and fabI and ycsD) or (fabD and fabF and fabG and fabHB and fabL and fabZ)

2. B-ketoacyl synthetase (octadecanoate), EC 2.3.1.41
   Acetyl-CoA + 23 H+ + 8 Malonyl CoA + 16 NADPH -> 8 CO2 + 9 CoA + 7 H2O + 16 NADP+ + Octadecanoate (n-C18:0)  (cytosol)
   Genes: (fabD and fabF and fabG and fabHA and fabI and ycsD) or (fabD and fabF and fabG and fabHB and fabL and fabZ)

3. B-ketoacyl synthetase (Iso-C15:0), EC 2.3.1.41
   14 H+ + Isovaleryl-CoA + 5 Malonyl CoA + 10 NADPH -> 5 CO2 + 6 CoA + Fatty acid (Iso-C15:0) + 4 H2O + 10 NADP+  (cytosol)
   Genes: (fabD and fabF and fabG and fabHB and fabL and fabZ) or (fabD and fabF and fabG and fabHA and fabI and ycsD)

4. B-ketoacyl synthetase (Anteiso-C15:0), EC 2.3.1.41
   2-Methylbutanoyl-CoA + 14 H+ + 5 Malonyl CoA + 10 NADPH -> 5 CO2 + 6 CoA + Fatty acid (Anteiso-C15:0) + 4 H2O + 10 NADP+  (cytosol)
   Genes: (fabD and fabF and fabG and fabHA and fabI and ycsD) or (fabD and fabF and fabG and fabHB and fabL and fabZ)

5. B-ketoacyl synthetase (Iso-C16:0), EC 2.3.1.41
   17 H+ + Isobutyryl-CoA + 6 Malonyl CoA + 12 NADPH -> 6 CO2 + 7 CoA + Fatty acid (iso-C16:0) + 5 H2O + 12 NADP+  (cytosol)
   Genes: (fabD and fabF and fabG and fabHA and fabI and ycsD) or (fabD and fabF and fabG and fabHB and fabL and fabZ)

6. B-ketoacyl synthetase (Iso-C17:0), EC 2.3.1.41
   17 H+ + Isovaleryl-CoA + 6 Malonyl CoA + 12 NADPH -> 6 CO2 + 7 CoA + Fatty acid (Iso-C17:0) + 5 H2O + 12 NADP+  (cytosol)
   Genes: (fabD and fabF and fabG and fabHA and fabI and ycsD) or (fabD and fabF and fabG and fabHB and fabL and fabZ)

7. B-ketoacyl synthetase (Anteiso-C17:0), EC 2.3.1.41
   2-Methylbutanoyl-CoA + 17 H+ + 6 Malonyl CoA + 12 NADPH -> 6 CO2 + 7 CoA + Fatty acid (Anteiso-C17:0) + 5 H2O + 12 NADP+  (cytosol)
   Genes: (fabD and fabF and fabG and fabI and ycsD) or (fabD and fabF and fabG and fabHB and fabL and fabZ)